Lipopolysaccharide biosynthesis in Parabacteroides sp D26
Subsystem of AGORA2 Parabacteroides sp D26, a genome-scale metabolic model of Parabacteroides sp D26, version 2.01. It holds 30 reactions and 12 genes.
Reactions are grouped by the subsystem they have in other AGORA2 strains.

- D-Arabinose 5-phosphate + H2O + Phosphoenolpyruvate <-> 3-Deoxy-D-manno-octulosonate 8-phosphate + phosphate in the cytoplasm. 3-deoxy-D-manno-octulosonic-acid 8-phosphate synthease, reversible (EC 2.5.1.55), encoded by HMPREF1000_RS13340. MetaNetX MNXR3176.
- H2O + 3-Deoxy-D-manno-octulosonate 8-phosphate -> 3-Deoxy-D-manno-2-octulosonate + phosphate in the cytoplasm. 3-deoxy-manno-octulosonate-8-phosphatase (EC 3.1.3.45), encoded by HMPREF1000_RS12785. MetaNetX MNXR3175.
- CTP + 3-Deoxy-D-manno-2-octulosonate -> CMP-3-deoxy-D-manno-octulosonate + Diphosphate in the cytoplasm. 3-deoxy-manno-octulosonate cytidylyltransferase (EC 2.7.7.38), encoded by HMPREF1000_RS11740 or HMPREF1000_RS17785. MetaNetX MNXR69298.
- CMP-3-deoxy-D-manno-octulosonate + KDO-lipid IV(A) <-> CMP + H+ + KDO(2)-lipid IV(A) in the cytoplasm. 3-deoxy-D-manno-octulosonic acid transferase (EC 2.4.99.13), encoded by HMPREF1000_RS07230. MetaNetX MNXR3620.
- Dodecanoyl-ACP (n-C12:0ACP) + KDO(2)-lipid IV(A) -> acyl carrier protein + KDO(2)-lipid IV(A) with laurate in the cytoplasm. Endotoxin Synthesis (lauroyl transferase) (EC 2.3.1.-), encoded by HMPREF1000_RS17045. MetaNetX MNXR37169.
- KDO(2)-lipid IV(A) with laurate + Myristoyl-ACP (n-C14:0ACP) -> acyl carrier protein + KDO(2)-lipid (A) in the cytoplasm. Endotoxin Synthesis (myristoyl transferase) (EC 2.3.1.-), no gene assigned. MetaNetX MNXR26675.
- ADP-L-glycero-D-manno-heptose + KDO(2)-lipid (A) -> ADP + H+ + heptosyl-kdo2-lipidA in the cytoplasm. heptosyltransferase I (LPS core synthesis) (EC 2.4.1.-), no gene assigned. MetaNetX MNXR2941.
- ADP-L-glycero-D-manno-heptose + heptosyl-kdo2-lipidA -> ADP + H+ + heptosyl-heptosyl-kdo2-lipidA in the cytoplasm. heptosyltransferase II (LPS core synthesis) (EC 2.4.1.-), no gene assigned. MetaNetX MNXR2942.
- ATP + heptosyl-heptosyl-kdo2-lipidA -> ADP + H+ + phospho-heptosyl-heptosyl-kdo2-lipidA in the cytoplasm. LPS heptose kinase I (LPS core synthesis) (EC 2.7.1.166), no gene assigned. MetaNetX MNXR69227.
- ADP-L-glycero-D-manno-heptose + phospho-heptosyl-heptosyl-kdo2-lipidA -> ADP + H+ + heptosyl-phospho-heptosyl-heptosyl-kdo2-lipidA in the cytoplasm. heptosyltransferase III (LPS core synthesis) (EC 2.4.1.-), no gene assigned. MetaNetX MNXR83108.
- ATP + heptosyl-phospho-heptosyl-heptosyl-kdo2-lipidA -> ADP + H+ + phospho-heptosyl-phospho-heptosyl-heptosyl-kdo2-lipidA in the cytoplasm. LPS heptose kinase II (LPS core synthesis) (EC 2.7.1.167), no gene assigned. MetaNetX MNXR69228.
- CMP-3-deoxy-D-manno-octulosonate + phospho-heptosyl-phospho-heptosyl-heptosyl-kdo2-lipidA -> CMP + H+ + kdo-phospho-heptosyl-phospho-heptosyl-heptosyl-kdo2-lipidA in the cytoplasm. 3-deoxy-D-manno-octulosonic acid transferase III (LPS core biosynthesis) (EC 2.4.99.12), no gene assigned. MetaNetX MNXR69478.
- dTDP-L-rhamnose + kdo-phospho-heptosyl-phospho-heptosyl-heptosyl-kdo2-lipidA -> dTDP + H+ + inner core oligosaccharide lipid A (E coli) in the cytoplasm. rhamnosyltransferase I (LPS core biosynthesis) (EC 2.4.1.-), no gene assigned. MetaNetX MNXR94267.
- inner core oligosaccharide lipid A (E coli) + UDPglucose -> glucosyl-inner core oligosaccharide lipid A + H+ + UDP in the cytoplasm. glucosyltransferase I (LPS core synthesis) (EC 2.4.1.-), no gene assigned. MetaNetX MNXR94192.
- glucosyl-inner core oligosaccharide lipid A + UDPglucose -> galactosyl-glucosyl-inner core oligosaccharide lipid A + H+ + UDP in the cytoplasm. galactosyltransferase I (LPS core synthesis) (EC 2.4.1.-), no gene assigned. MetaNetX MNXR69104.
- galactosyl-glucosyl-inner core oligosaccharide lipid A + UDPglucose -> glucosyl-galactosyl-glucosyl-inner core oligosaccharide lipid A + H+ + UDP in the cytoplasm. glucosyltransferase II (LPS core synthesis) (EC 2.4.1.-), no gene assigned. MetaNetX MNXR69158.
- glucosyl-galactosyl-glucosyl-inner core oligosaccharide lipid A + UDPglucose -> glucosyl-glucosyl-galactosyl-glucosyl-inner core oligosaccharide lipid A + H+ + UDP in the cytoplasm. glucosyltransferase III (LPS core synthesis) (EC 2.4.1.-), no gene assigned. MetaNetX MNXR69159.
- ADP-L-glycero-D-manno-heptose + glucosyl-glucosyl-galactosyl-glucosyl-inner core oligosaccharide lipid A -> ADP + core oligosaccharide lipid A + H+ in the cytoplasm. heptosyltransferase IV (LPS core synthesis) (EC 2.4.1.56), no gene assigned. MetaNetX MNXR83109.
- CMP-3-deoxy-D-manno-octulosonate + 2,3,23-Tetrakis(beta-hydroxymyristoyl)-D-glucosaminyl-1,6-beta-D-glucosamine 1,4-bisphosphate -> CMP + H+ + KDO-lipid IV(A) in the cytoplasm. 3-deoxy-D-manno-octulosonic acid transferase (EC 2.4.99.12), encoded by HMPREF1000_RS07230. MetaNetX MNXR3619.
- Sedoheptulose 7-phosphate <-> D-Glycero-D-manno-heptose 7-phosphate in the cytoplasm. sedoheptulose 7-phosphate isomerase (reversible) (EC 5.3.1.-), no gene assigned. MetaNetX MNXR19002.
- ATP + D-Glycero-D-manno-heptose 7-phosphate -> ADP + D-Glycero-D-manno-heptose 1,7-bisphosphate + H+ in the cytoplasm. D-glycero-D-manno-heptose 7-phosphate kinase (EC 2.7.1.167, 2.7.7.70), no gene assigned. MetaNetX MNXR58824.
- D-Glycero-D-manno-heptose 1,7-bisphosphate + H2O -> D-Glycero-D-manno-heptose 1-phosphate + phosphate in the cytoplasm. D-glycero-D-manno-heptose 1,7-bisphosphate phosphatase (EC 3.1.3.82, 3.1.3.83), no gene assigned. MetaNetX MNXR2786.
- ATP + D-Glycero-D-manno-heptose 1-phosphate + H+ -> ADP-D-glycero-D-manno-heptose + Diphosphate in the cytoplasm. D-glycero-D-manno-hepose 1-phosphate adenyltransferase (EC 2.7.1.167, 2.7.7.70), no gene assigned. MetaNetX MNXR74523.
- ADP-D-glycero-D-manno-heptose -> ADP-L-glycero-D-manno-heptose in the cytoplasm. ADP-D-glycero-D-manno-heptose epimerase (EC 5.1.3.20), no gene assigned. MetaNetX MNXR74422.
- dTDP-4-dehydro-6-deoxy-L-mannose(2-) + H+ + NADPH <-> dTDP-L-rhamnose + NADP+ in the cytoplasm. dTDP-4-dehydrorhamnose reductase, reversible (EC 1.1.1.133), encoded by HMPREF1000_RS12265 or HMPREF1000_RS09810. MetaNetX MNXR69950.
- H2O + UDP-3-O-(3-hydroxytetradecanoyl)-N-acetylglucosamine -> Acetate + UDP-3-O-(3-hydroxytetradecanoyl)-D-glucosamine in the cytoplasm. UDP-3-O-acetylglucosamine deacetylase (EC 3.5.1.108), no gene assigned. MetaNetX MNXR56025.
- (R)-3-Hydroxytetradecanoyl-[acyl-carrier protein] + UDP-3-O-(3-hydroxytetradecanoyl)-D-glucosamine -> acyl carrier protein + H+ + UDP-2,3-bis(3-hydroxytetradecanoyl)glucosamine in the cytoplasm. UDP-3-O-(3-hydroxymyristoyl)glucosamine acyltransferase (EC 2.3.1.191), encoded by HMPREF1000_RS07810. MetaNetX MNXR38093.
- 2,3-Bis(3-hydroxytetradecanoyl)-beta-D-glucosaminyl 1-phosphate + UDP-2,3-bis(3-hydroxytetradecanoyl)glucosamine -> H+ + Lipid A Disaccharide + UDP in the cytoplasm. Lipid A disaccaride synthase (EC 2.4.1.182), encoded by HMPREF1000_RS11715. MetaNetX MNXR55674.
- ATP + Lipid A Disaccharide -> ADP + H+ + 2,3,23-Tetrakis(beta-hydroxymyristoyl)-D-glucosaminyl-1,6-beta-D-glucosamine 1,4-bisphosphate in the cytoplasm. Tetraacyldisaccharide 4kinase (EC 2.7.1.130), encoded by HMPREF1000_RS15210. MetaNetX MNXR5010.
- H2O + UDP-2,3-bis(3-hydroxytetradecanoyl)glucosamine -> 2 H+ + 2,3-Bis(3-hydroxytetradecanoyl)-beta-D-glucosaminyl 1-phosphate + UMP in the cytoplasm. UDP-sugar hydrolase (EC 3.6.1.45), encoded by HMPREF1000_RS11930. MetaNetX MNXR5314.

Genes: HMPREF1000_RS07230, HMPREF1000_RS17045, HMPREF1000_RS11740, HMPREF1000_RS17785, HMPREF1000_RS12785, HMPREF1000_RS13340, HMPREF1000_RS11715, HMPREF1000_RS12265, HMPREF1000_RS09810, HMPREF1000_RS15210, HMPREF1000_RS07810, HMPREF1000_RS11930